A KEGG organism pathway
Organism: Geobacter metallireducens (Prokaryotes > Bacteria > Thermodesulfobacteriota > Geobacter) (part 6 of 7)
Projected from a reference pathway through KEGG orthologs, so not all of it need apply to this organism.

## Further reactions
  3-Oxostearoyl-[acp] <=> (3R)-3-Hydroxyoctadecanoyl-[acyl-carrier protein]. 3-Oxostearoyl-[acp] + NADPH + H+ <=> (3R)-3-Hydroxyoctadecanoyl-[acyl-carrier protein] + NADP+ (R07763, EC 1.1.1.100). Catalysed by 3-oxoacyl-[acyl-carrier protein] reductase: fabG-2, fabG-1, Gmet_2059.
  (3R)-3-Hydroxyoctadecanoyl-[acyl-carrier protein] <=> (2E)-Octadecenoyl-[acp]. (3R)-3-Hydroxyoctadecanoyl-[acyl-carrier protein] <=> (2E)-Octadecenoyl-[acp] + H2O (R07764, EC 2.3.1.-, 4.2.1.-). Catalysed by 3-hydroxyacyl-[acyl-carrier-protein] dehydratase: fabZ-1, fabZ-2.
  (2E)-Octadecenoyl-[acp] <=> Octadecanoyl-[acyl-carrier protein]. (2E)-Octadecenoyl-[acp] + NADH + H+ <=> Octadecanoyl-[acyl-carrier protein] + NAD+ (R07765, EC 1.3.1.9). Catalysed by enoyl-[acyl-carrier protein] reductase I: fabI.
  CoA <=> Acyl-carrier protein. CoA + Apo-[acyl-carrier protein] <=> Adenosine 3',5'-bisphosphate + Acyl-carrier protein (R01625, EC 2.7.8.7). Catalysed by holo-[acyl-carrier protein] synthase: acpS (Gmet_1884).
  Acyl-carrier protein <=> Pantetheine 4'-phosphate. Acyl-carrier protein + H2O <=> Pantetheine 4'-phosphate + Apo-[acyl-carrier protein] (R01623, EC 3.1.4.14). Catalysed by acyl carrier protein phosphodiesterase: acpH (Gmet_2389).
  Pantetheine 4'-phosphate <=> Dephospho-CoA. Dephospho-CoA + H2O <=> Pantetheine 4'-phosphate + AMP (R03036, EC 3.6.1.9). Catalysed by nucleoside triphosphate diphosphatase: mazG (Gmet_2399).
  Acetoacetyl-CoA <=> Acetoacetate. Succinyl-CoA + Acetoacetate <=> Succinate + Acetoacetyl-CoA (R00410, EC 2.8.3.5). Catalysed by 3-oxoacid CoA-transferase subunit A: atoD (Gmet_3296); 3-oxoacid CoA-transferase subunit B: atoA (Gmet_3297).
  Acetoacetyl-CoA <=> (S)-3-Hydroxybutanoyl-CoA. (S)-3-Hydroxybutanoyl-CoA + NADP+ <=> Acetoacetyl-CoA + NADPH + H+ (R01976, EC 1.1.1.157). Catalysed by 3-hydroxybutyryl-CoA dehydrogenase: Gmet_1717, Gmet_2072, Gmet_2203, Gmet_2269.
  (S)-3-Hydroxybutanoyl-CoA <=> (R)-3-Hydroxybutanoyl-CoA (R03276, EC 5.1.2.3). Catalysed by 3-hydroxyacyl-CoA dehydrogenase / enoyl-CoA hydratase / 3-hydroxybutyryl-CoA epimerase: Gmet_2196.
  Propanoyl-CoA <=> Propanoyl phosphate. Propanoyl-CoA + Orthophosphate <=> Propanoyl phosphate + CoA (R00921, EC 2.3.1.8). Catalysed by phosphate acetyltransferase: pta.
  Fumarate <=> L-Aspartate. L-Aspartate <=> Fumarate + Ammonia (R00490, EC 4.3.1.1). Catalysed by aspartate ammonia-lyase: aspA (Gmet_3082).
  L-Glutamate <=> L-Glutamine. L-Glutamine + H2O <=> L-Glutamate + Ammonia (R00256, EC 3.5.1.2, 6.3.5.5). Catalysed by carbamoyl-phosphate synthase large subunit: carB-2, carB-1; carbamoyl-phosphate synthase small subunit: carA; phosphoribosylformylglycinamidine synthase subunit PurQ / glutaminase: purQ.
  L-Glutamate <=> D-Glutamate (R00260, EC 5.1.1.3). Catalysed by glutamate racemase: murI (Gmet_0547).
  2-Oxoglutarate <=> L-Glutamate. 2 L-Glutamate + NADP+ <=> L-Glutamine + 2-Oxoglutarate + NADPH + H+ (R00114, EC 1.4.1.13). Catalysed by glutamate synthase (NADPH) large chain: gltS.
  L-Glutamate <=> (S)-1-Pyrroline-5-carboxylate. (S)-1-Pyrroline-5-carboxylate + NAD+ + 2 H2O <=> L-Glutamate + NADH + H+ (R00707, EC 1.2.1.88). Catalysed by RHH-type transcriptional regulator, proline utilization regulon repressor / proline dehydrogenase / delta 1-pyrroline-5-carboxylate dehydrogenase: putA.
  2-Oxoglutarate <=> L-Glutamate. L-Glutamate + NAD+ + H2O <=> 2-Oxoglutarate + Ammonia + NADH + H+ (R00243, EC 1.4.1.2). Catalysed by glutamate dehydrogenase: Gmet_1728.
  (4R)-4-Hydroxy-2-oxoglutarate <=> L-erythro-4-Hydroxyglutamate. L-erythro-4-Hydroxyglutamate + 2-Oxoglutarate <=> (4R)-4-Hydroxy-2-oxoglutarate + L-Glutamate (R05052, EC 2.6.1.1). Catalysed by aspartate aminotransferase: Gmet_0732.
  L-erythro-4-Hydroxyglutamate <=> L-1-Pyrroline-3-hydroxy-5-carboxylate. L-1-Pyrroline-3-hydroxy-5-carboxylate + NAD+ + 2 H2O <=> L-erythro-4-Hydroxyglutamate + NADH + H+ (R04444, EC 1.2.1.88). Catalysed by RHH-type transcriptional regulator, proline utilization regulon repressor / proline dehydrogenase / delta 1-pyrroline-5-carboxylate dehydrogenase: putA.
  L-erythro-4-Hydroxyglutamate <=> L-1-Pyrroline-3-hydroxy-5-carboxylate. L-1-Pyrroline-3-hydroxy-5-carboxylate + NADP+ + 2 H2O <=> L-erythro-4-Hydroxyglutamate + NADPH + H+ (R04445, EC 1.2.1.88). Catalysed by RHH-type transcriptional regulator, proline utilization regulon repressor / proline dehydrogenase / delta 1-pyrroline-5-carboxylate dehydrogenase: putA.
  L-erythro-4-Hydroxyglutamate <=> L-4-Hydroxyglutamate semialdehyde. L-erythro-4-Hydroxyglutamate + NADH + H+ <=> L-4-Hydroxyglutamate semialdehyde + NAD+ + H2O (R05051, EC 1.2.1.88). Catalysed by RHH-type transcriptional regulator, proline utilization regulon repressor / proline dehydrogenase / delta 1-pyrroline-5-carboxylate dehydrogenase: putA.
  Glyoxylate <=> Glycolate. Glycolate + Acceptor <=> Glyoxylate + Reduced acceptor (R00476, EC 1.1.99.14). Catalysed by glycolate dehydrogenase FAD-linked subunit: larD; glycolate dehydrogenase iron-sulfur subunit: larF.
  Glycine <=> L-2-Amino-3-oxobutanoic acid. Acetyl-CoA + Glycine <=> CoA + L-2-Amino-3-oxobutanoic acid (R00371, EC 2.3.1.29). Catalysed by glycine C-acetyltransferase: bioF (Gmet_0842).
  Glycine <=> L-Threonine. L-Threonine <=> Glycine + Acetaldehyde (R00751, EC 4.1.2.48). Catalysed by threonine aldolase: ltaA (Gmet_0270), ltaE (Gmet_3503).
  Ammonia <=> Hydroxylamine. Ammonia + NAD+ + H2O <=> Hydroxylamine + NADH + H+ (R00143, EC 1.7.99.1). Catalysed by hydroxylamine reductase: hcp (Gmet_2834).
  Ammonia <=> Carbamoyl phosphate. ATP + Ammonia + HCO3- <=> ADP + Carbamoyl phosphate + H2O (R00150, EC 2.7.2.2). Catalysed by carbamate kinase: cpkA (Gmet_2786).
  Acetate <=> Acetyl-CoA. Acetyl-CoA + H2O <=> CoA + Acetate (R00227, EC 3.1.2.1). Catalysed by acetyl-CoA hydrolase: Gmet_1125, ato-2 (Gmet_1730), ato-1 (Gmet_3044).
  Acetate <=> Acetyl adenylate. ATP + Acetate <=> Diphosphate + Acetyl adenylate (R00316, EC 6.2.1.1). Catalysed by acetyl-CoA synthetase: acsA.
  Acetyl adenylate <=> Acetyl-CoA. Acetyl adenylate + CoA <=> AMP + Acetyl-CoA (R00236, EC 6.2.1.1). Catalysed by acetyl-CoA synthetase: acsA.
  alpha-D-Ribose 1,2-cyclic phosphate 5-phosphate <=> D-Ribose 1,5-bisphosphate. alpha-D-Ribose 1,2-cyclic phosphate 5-phosphate + H2O <=> D-Ribose 1,5-bisphosphate (R10205, EC 3.1.4.55). Catalysed by phosphoribosyl 1,2-cyclic phosphate phosphodiesterase: Gmet_0765.
  (S)-Lactate <=> (R)-Lactate (R01450, EC 5.1.2.1). Catalysed by lactate racemase: larA (Gmet_3244).
  Acetyl phosphate <=> Acetate. Acetyl phosphate + H2O <=> Acetate + Orthophosphate (R00317, EC 3.6.1.7). Catalysed by acylphosphatase: Gmet_2729.
  Pyruvate <=> L-Cysteine. L-Cysteine + H2O <=> Hydrogen sulfide + Pyruvate + Ammonia (R00782, EC 4.4.1.13). Catalysed by cysteine-S-conjugate beta-lyase: metC-2.
  L-Cystine <=> Thiocysteine. L-Cystine + H2O <=> Pyruvate + Ammonia + Thiocysteine (R02408, EC 4.4.1.13). Catalysed by cysteine-S-conjugate beta-lyase: metC-2.
  L-Cysteate <=> 3-Sulfopyruvate. L-Cysteate + 2-Oxoglutarate <=> 3-Sulfopyruvate + L-Glutamate (R02433, EC 2.6.1.1). Catalysed by aspartate aminotransferase: Gmet_0732.
  D-Alanine <=> D-Alanyl-D-alanine. ATP + 2 D-Alanine <=> ADP + Orthophosphate + D-Alanyl-D-alanine (R01150, EC 6.3.2.4). Catalysed by D-alanine-D-alanine ligase: ddl_ftsQ (Gmet_0415).
  Pyruvate <=> Mercaptopyruvate. Mercaptopyruvate + Thioredoxin <=> Hydrogen sulfide + Pyruvate + Thioredoxin disulfide (R03105, EC 2.8.1.2). Catalysed by thiosulfate/3-mercaptopyruvate sulfurtransferase: Gmet_0531.
  3-Sulfinylpyruvate <=> 3-Sulfino-L-alanine. 3-Sulfino-L-alanine + 2-Oxoglutarate <=> 3-Sulfinylpyruvate + L-Glutamate (R02619, EC 2.6.1.1). Catalysed by aspartate aminotransferase: Gmet_0732.
  L-Cysteine + [Enzyme]-cysteine <=> [Enzyme]-S-sulfanylcysteine. [Enzyme]-cysteine + L-Cysteine <=> [Enzyme]-S-sulfanylcysteine + L-Alanine (R07460, EC 2.8.1.7). Catalysed by cysteine desulfurase: nifS-2 (Gmet_0872), nifS-1 (Gmet_0992).
  3-Sulfino-L-alanine <=> Hypotaurine. 3-Sulfino-L-alanine <=> Hypotaurine + CO2 (R02466, EC 4.1.1.15). Catalysed by glutamate decarboxylase: Gmet_1644.
  Taurine <=> L-Cysteate. L-Cysteate <=> Taurine + CO2 (R01682, EC 4.1.1.15). Catalysed by glutamate decarboxylase: Gmet_1644.
  Mercaptopyruvate <=> L-Cysteine. L-Cysteine + 2-Oxoglutarate <=> Mercaptopyruvate + Glutamate (R00896, EC 2.6.1.1). Catalysed by aspartate aminotransferase: Gmet_0732.
  Phosphoenolpyruvate <=> Pyruvate. Nucleoside triphosphate + Pyruvate <=> NDP + Phosphoenolpyruvate (R02320, EC 2.7.1.40). Catalysed by pyruvate kinase: pyk.
  Oxaloacetate <=> L-Aspartate. L-Aspartate + H2O + Oxygen <=> Oxaloacetate + Ammonia + Hydrogen peroxide (R00357, EC 1.4.3.16). Catalysed by L-aspartate oxidase: nadB.
  L-Threonine O-3-phosphate <=> D-1-Aminopropan-2-ol O-phosphate. L-Threonine O-3-phosphate <=> D-1-Aminopropan-2-ol O-phosphate + CO2 (R06530, EC 4.1.1.81). Catalysed by threonine-phosphate decarboxylase: cobD (Gmet_0487).
  Glyoxylate <=> Glycolate. Glycolate + NAD+ <=> Glyoxylate + NADH + H+ (R00717, EC 1.1.1.29). Catalysed by glycerate dehydrogenase: hprA.
  2-Oxoglutarate <=> Succinyl-CoA. 2-Oxoglutarate + CoA + NAD+ <=> Succinyl-CoA + CO2 + NADH + H+ (R08549, EC 1.2.1.105). Catalysed by 2-oxoglutarate dehydrogenase E1 component: sucA; dihydrolipoyl dehydrogenase: lpdA-2, lpdA-1; 2-oxoglutarate dehydrogenase E2 component (dihydrolipoamide succinyltransferase): sucB.
  D-Glutamate <=> D-Glutamine. D-Glutamine + H2O <=> D-Glutamate + Ammonia (R01579, EC 3.5.1.2). Catalysed by phosphoribosylformylglycinamidine synthase subunit PurQ / glutaminase: purQ.
  2-Methylpropanoyl-CoA <=> 2-Methylprop-2-enoyl-CoA. 2-Methylpropanoyl-CoA + Acceptor <=> 2-Methylprop-2-enoyl-CoA + Reduced acceptor (R02661, EC 1.3.8.1). Catalysed by butyryl-CoA dehydrogenase: Gmet_1715.
  2-Methylprop-2-enoyl-CoA <=> (S)-3-Hydroxyisobutyryl-CoA. 2-Methylprop-2-enoyl-CoA + H2O <=> (S)-3-Hydroxyisobutyryl-CoA (R04224, EC 4.2.1.17). Catalysed by 3-hydroxyacyl-CoA dehydrogenase / enoyl-CoA hydratase / 3-hydroxybutyryl-CoA epimerase: Gmet_2196.
  (S)-3-Hydroxyisobutyrate <=> (S)-Methylmalonate semialdehyde. (S)-3-Hydroxyisobutyrate + NAD+ <=> (S)-Methylmalonate semialdehyde + NADH + H+ (R05066, EC 1.1.1.31). Catalysed by 3-hydroxyisobutyrate dehydrogenase: Gmet_1972.
  4-Hydroxy-3-methoxy-benzaldehyde <=> Vanillate. 4-Hydroxy-3-methoxy-benzaldehyde + NAD+ + H2O <=> Vanillate + NADH + H+ (R05699, EC 1.2.1.67). Catalysed by vanillin dehydrogenase: pcmO (Gmet_2131).
  Itaconate <=> Itaconyl-CoA. ATP + Itaconate + CoA <=> ADP + Orthophosphate + Itaconyl-CoA (R02404, EC 6.2.1.5). Catalysed by succinyl-CoA synthetase alpha subunit: sucD-1, sucD-2, sucD-3; succinyl-CoA synthetase beta subunit: sucC-1, sucC-2, sucC-3.
  D-Fructose 6-phosphate <=> D-Fructose 1,6-bisphosphate. Diphosphate + D-Fructose 6-phosphate <=> Orthophosphate + D-Fructose 1,6-bisphosphate (R00764, EC 2.7.1.90). Catalysed by ATP-dependent phosphofructokinase / diphosphate-dependent phosphofructokinase: pfk-1.
  GTP <=> GMP. GTP + H2O <=> GMP + Diphosphate (R00426, EC 3.6.1.9). Catalysed by nucleoside triphosphate diphosphatase: mazG.
  GTP <=> Guanosine 3'-diphosphate 5'-triphosphate. ATP + GTP <=> AMP + Guanosine 3'-diphosphate 5'-triphosphate (R00429, EC 2.7.6.5). Catalysed by GTP diphosphokinase / guanosine-3',5'-bis(diphosphate) 3'-diphosphatase: relA (Gmet_2325).
  Guanosine 3'-diphosphate 5'-triphosphate <=> Guanosine 3',5'-bis(diphosphate). Guanosine 3'-diphosphate 5'-triphosphate + H2O <=> Guanosine 3',5'-bis(diphosphate) + Orthophosphate (R03409, EC 3.6.1.11, 3.6.1.40). Catalysed by exopolyphosphatase / guanosine-5'-triphosphate,3'-diphosphate pyrophosphatase: gppA-2 (Gmet_0880), gppA-1 (Gmet_1828).
  Guanosine 3',5'-bis(diphosphate) <=> GDP. Guanosine 3',5'-bis(diphosphate) + H2O <=> GDP + Diphosphate (R00336, EC 3.1.7.2). Catalysed by GTP diphosphokinase / guanosine-3',5'-bis(diphosphate) 3'-diphosphatase: relA.
  GDP <=> GTP. GTP + Pyruvate <=> GDP + Phosphoenolpyruvate (R00430, EC 2.7.1.40). Catalysed by pyruvate kinase: pyk.
  Guanine <=> GMP. GMP + Diphosphate <=> Guanine + 5-Phospho-alpha-D-ribose 1-diphosphate (R01229, EC 2.4.2.8). Catalysed by hypoxanthine phosphoribosyltransferase: Gmet_2716.
  Xanthine <=> Xanthosine 5'-phosphate. Xanthosine 5'-phosphate + Diphosphate <=> Xanthine + 5-Phospho-alpha-D-ribose 1-diphosphate (R02142, EC 2.4.2.8). Catalysed by hypoxanthine phosphoribosyltransferase: Gmet_2716.
  Xanthosine 5'-phosphate <=> Xanthosine. Xanthosine 5'-phosphate + H2O <=> Xanthosine + Orthophosphate (R02719, EC 3.1.3.5). Catalysed by 5'/3'-nucleotidase: surE.
  Xanthosine <=> Xanthine. Xanthosine + Orthophosphate <=> Xanthine + alpha-D-Ribose 1-phosphate (R02297, EC 2.4.2.1). Catalysed by purine/pyrimidine-nucleoside phosphorylase: Gmet_1778.
  dGTP <=> dGMP. dGTP + H2O <=> dGMP + Diphosphate (R01855, EC 3.6.1.-). Catalysed by XTP/dITP diphosphohydrolase: rdgB (Gmet_1875).
  dGTP <=> Deoxyguanosine. dGTP + H2O <=> Deoxyguanosine + Triphosphate (R01856, EC 3.1.5.1). Catalysed by dGTPase: Gmet_1762.
  Deoxyguanosine <=> dGMP. dGMP + H2O <=> Deoxyguanosine + Orthophosphate (R01968, EC 3.1.3.5). Catalysed by 5'/3'-nucleotidase: surE.
  Dihydrofolate <=> Folate. Dihydrofolate + NAD+ <=> Folate + NADH + H+ (R02235, EC 1.5.1.3). Catalysed by dihydrofolate reductase: folA.
  Folate <=> Tetrahydrofolate. Tetrahydrofolate + 2 NAD+ <=> Folate + 2 NADH + 2 H+ (R00937, EC 1.5.1.3). Catalysed by dihydrofolate reductase: folA.
  Folinic acid <=> 5,10-Methenyltetrahydrofolate. ATP + Folinic acid + H+ <=> ADP + Orthophosphate + 5,10-Methenyltetrahydrofolate (R02301, EC 6.3.3.2). Catalysed by 5-formyltetrahydrofolate cyclo-ligase: Gmet_1179.
  Tetrahydrofolate <=> 10-Formyltetrahydrofolate. L-Methionyl-tRNA + 10-Formyltetrahydrofolate <=> Tetrahydrofolate + N-Formylmethionyl-tRNA (R03940, EC 2.1.2.9). Catalysed by methionyl-tRNA formyltransferase: arnG (Gmet_0884), Gmet_2025, fmt (Gmet_3339).
  Tetrahydrofolate <=> 5,10-Methenyltetrahydrofolate. 5'-Phosphoribosylglycinamide + 5,10-Methenyltetrahydrofolate + H2O <=> 5'-Phosphoribosyl-N-formylglycinamide + Tetrahydrofolate (R04326, EC 2.1.2.2). Catalysed by phosphoribosylglycinamide formyltransferase 1: purN.
  Folate <=> Tetrahydrofolate. Tetrahydrofolate + 2 NADP+ <=> Folate + 2 NADPH + 2 H+ (R00940, EC 1.5.1.3). Catalysed by dihydrofolate reductase: folA.
  Dihydrofolate <=> Folate. Dihydrofolate + NADP+ <=> Folate + NADPH + H+ (R02236, EC 1.5.1.3). Catalysed by dihydrofolate reductase: folA.
  L-Methionine <=> Methanethiol. O-Acetyl-L-homoserine + Methanethiol <=> L-Methionine + Acetate (R00651, EC 2.5.1.49). Catalysed by O-acetylhomoserine (thiol)-lyase: metY-2 (Gmet_0819), metY-3 (Gmet_1566), metY-1 (Gmet_2390).
  Thiosulfate <=> Sulfite. Thiosulfate + Cyanide ion <=> Sulfite + Thiocyanate (R01931, EC 2.8.1.1). Catalysed by thiosulfate/3-mercaptopyruvate sulfurtransferase: Gmet_0531.
  Adenylyl sulfate <=> P1,P4-Bis(5'-adenosyl)tetraphosphate. Adenylyl sulfate + ATP <=> Sulfate + P1,P4-Bis(5'-adenosyl)tetraphosphate (R01618, EC 2.7.7.53). Catalysed by ATP adenylyltransferase: Gmet_1638.
  Adenosine <=> Adenine. Adenosine + Orthophosphate <=> Adenine + alpha-D-Ribose 1-phosphate (R01561, EC 2.4.2.1). Catalysed by purine-nucleoside/S-methyl-5'-thioadenosine phosphorylase / adenosine deaminase: Gmet_3434; purine/pyrimidine-nucleoside phosphorylase: Gmet_1778.
  AMP <=> Adenine. AMP + Diphosphate <=> Adenine + 5-Phospho-alpha-D-ribose 1-diphosphate (R00190, EC 2.4.2.7). Catalysed by adenine phosphoribosyltransferase: apt (Gmet_1422).
  P1,P4-Bis(5'-adenosyl)tetraphosphate <=> ADP. ADP + ATP <=> Orthophosphate + P1,P4-Bis(5'-adenosyl)tetraphosphate (R00126, EC 2.7.7.53). Catalysed by ATP adenylyltransferase: Gmet_1638.
  ATP <=> AMP. ATP + H2O <=> AMP + Diphosphate (R00087, EC 3.6.1.9). Catalysed by nucleoside triphosphate diphosphatase: mazG.
  dATP <=> dADP. dATP + Pyruvate <=> dADP + Phosphoenolpyruvate (R01138, EC 2.7.1.40). Catalysed by pyruvate kinase: pyk.
  dADP <=> dAMP. ATP + dAMP <=> ADP + dADP (R01547, EC 2.7.4.3). Catalysed by adenylate kinase: adk.
  dAMP <=> Deoxyadenosine. dAMP + H2O <=> Deoxyadenosine + Orthophosphate (R02088, EC 3.1.3.5). Catalysed by 5'/3'-nucleotidase: surE.
  Methanethiol <=> Dimethyl sulfide. S-Adenosyl-L-methionine + Methanethiol <=> S-Adenosyl-L-homocysteine + Dimethyl sulfide (R11546, EC 2.1.1.334). Catalysed by methanethiol S-methyltransferase: Gmet_1980.
  Cob(I)yrinate a,c diamide <=> Adenosyl cobyrinate a,c diamide. Cob(I)yrinate a,c diamide + ATP <=> Adenosyl cobyrinate a,c diamide + Triphosphate (R05220, EC 2.5.1.17). Catalysed by cob(I)alamin adenosyltransferase: cobA.
  1-(5'-Phosphoribosyl)-5-amino-4-imidazolecarboxamide <=> 5-Amino-4-imidazolecarboxyamide. 1-(5'-Phosphoribosyl)-5-amino-4-imidazolecarboxamide + Diphosphate <=> 5-Amino-4-imidazolecarboxyamide + 5-Phospho-alpha-D-ribose 1-diphosphate (R04378, EC 2.4.2.7). Catalysed by adenine phosphoribosyltransferase: apt.
  Hypoxanthine <=> Adenine. Adenine + H2O <=> Hypoxanthine + Ammonia (R01244, EC 3.5.4.2). Catalysed by adenine deaminase: Gmet_2201, Gmet_2219.
  IMP <=> Hypoxanthine. IMP + Diphosphate <=> Hypoxanthine + 5-Phospho-alpha-D-ribose 1-diphosphate (R01132, EC 2.4.2.8). Catalysed by hypoxanthine phosphoribosyltransferase: Gmet_2716.
  Dimethylallyl diphosphate <=> tRNA containing 6-isopentenyladenosine. Dimethylallyl diphosphate + tRNA adenine <=> Diphosphate + tRNA containing 6-isopentenyladenosine (R01122, EC 2.5.1.75). Catalysed by tRNA dimethylallyltransferase: miaA (Gmet_2052).
  D-Fructose <=> D-Fructose 6-phosphate. ATP + D-Fructose <=> ADP + D-Fructose 6-phosphate (R00760, EC 2.7.1.4). Catalysed by fructokinase: mak (Gmet_2805).
  D-Fructose 1-phosphate <=> Glycerone phosphate. D-Fructose 1-phosphate <=> Glycerone phosphate + D-Glyceraldehyde (R02568, EC 4.1.2.13). Catalysed by fructose-bisphosphate aldolase, class II: Gmet_1761, Gmet_2383.
  D-Mannose <=> D-Mannose 6-phosphate. Protein N(pi)-phospho-L-histidine + D-Mannose <=> Protein histidine + D-Mannose 6-phosphate (R02630, EC 2.7.1.191). Catalysed by mannose PTS system EIIA component: Gmet_1287.
  beta-D-Glucose <=> beta-D-Glucose 6-phosphate. ATP + beta-D-Glucose <=> ADP + beta-D-Glucose 6-phosphate (R01600, EC 2.7.1.2). Catalysed by glucokinase: Gmet_1639.
  CTP <=> CMP. CTP + H2O <=> CMP + Diphosphate (R00515, EC 3.6.1.9, 3.6.1.-). Catalysed by nucleoside triphosphate diphosphatase: mazG; nucleoside triphosphate pyrophosphatase: maf (Gmet_0895).
  CMP <=> Cytidine. CMP + H2O <=> Cytidine + Orthophosphate (R00511, EC 3.1.3.5). Catalysed by 5'/3'-nucleotidase: surE.
  Cytidine <=> Cytosine. Cytidine + Orthophosphate <=> Cytosine + alpha-D-Ribose 1-phosphate (R02296, EC 2.4.2.2). Catalysed by purine/pyrimidine-nucleoside phosphorylase: Gmet_1778.
  CDP <=> CMP. ATP + CMP <=> ADP + CDP (R00512, EC 2.7.4.25). Catalysed by CMP/dCMP kinase: cmk (Gmet_0865).
  dUDP <=> dUMP. ATP + dUMP <=> ADP + dUDP (R02098, EC 2.7.4.9). Catalysed by dTMP kinase: tmk-1, tmk-2.
  dUMP <=> dCMP. dCMP + H2O <=> dUMP + Ammonia (R01663, EC 3.5.4.12). Catalysed by dCMP deaminase: Gmet_1622.
  L-Lysine <=> (3S)-3,6-Diaminohexanoate (R00461, EC 5.4.3.2). Catalysed by lysine 2,3-aminomutase: yjeK (Gmet_1840).
  L-Serine <=> 5,10-Methylenetetrahydromethanopterin. L-Serine + 5,6,7,8-Tetrahydromethanopterin <=> 5,10-Methylenetetrahydromethanopterin + Glycine + H2O (R09099, EC 2.1.2.1). Catalysed by glycine hydroxymethyltransferase: glyA.
  Uroporphyrinogen I <=> Coproporphyrinogen I. Uroporphyrinogen I <=> Coproporphyrinogen I + 4 CO2 (R04972, EC 4.1.1.37). Catalysed by uroporphyrinogen decarboxylase: hemE, Gmet_2750.
  Heme <=> Heme O. Heme + H2O + trans,trans-Farnesyl diphosphate <=> Heme O + Diphosphate (R07411, EC 2.5.1.141). Catalysed by heme o synthase: ctaB (Gmet_0253).
  Hydroxyproline <=> L-1-Pyrroline-3-hydroxy-5-carboxylate. Hydroxyproline + NAD+ <=> L-1-Pyrroline-3-hydroxy-5-carboxylate + NADH + H+ (R03291, EC 1.5.1.2). Catalysed by pyrroline-5-carboxylate reductase: proC.
  Hydroxyproline <=> L-1-Pyrroline-3-hydroxy-5-carboxylate. Hydroxyproline + NADP+ <=> L-1-Pyrroline-3-hydroxy-5-carboxylate + NADPH + H+ (R03293, EC 1.5.1.2). Catalysed by pyrroline-5-carboxylate reductase: proC.
  UMP <=> UTP. UTP + H2O <=> UMP + Diphosphate (R00662, EC 3.6.1.9, 3.6.1.-). Catalysed by nucleoside triphosphate diphosphatase: mazG; nucleoside triphosphate pyrophosphatase: maf.
  UMP <=> Uridine. UMP + H2O <=> Uridine + Orthophosphate (R00963, EC 3.1.3.5). Catalysed by 5'/3'-nucleotidase: surE.
  UMP <=> Uracil. UMP + Diphosphate <=> Uracil + 5-Phospho-alpha-D-ribose 1-diphosphate (R00966, EC 2.4.2.9). Catalysed by pyrimidine operon attenuation protein / uracil phosphoribosyltransferase: pyrR (Gmet_1768).
  Thiamin diphosphate <=> Thiamin monophosphate. Thiamin diphosphate + H2O <=> Thiamin monophosphate + Orthophosphate (R00615, EC 3.6.1.-). Catalysed by ribosome biogenesis GTPase / thiamine phosphate phosphatase: rsgA.
  Thiamin diphosphate <=> Thiamin triphosphate. Thiamin diphosphate + ADP <=> Thiamin triphosphate + AMP (R11319, EC 2.7.4.3). Catalysed by adenylate kinase: adk.
  Inositol 1-phosphate <=> myo-Inositol. Inositol 1-phosphate + H2O <=> myo-Inositol + Orthophosphate (R01185, EC 3.1.3.25). Catalysed by myo-inositol-1(or 4)-monophosphatase: hisN.
  Menaquinone <=> Menaquinol. Menaquinone + H+ + NADH <=> Menaquinol + NAD+ (R02964, EC 1.6.5.2). Catalysed by NAD(P)H dehydrogenase (quinone): wrbA (Gmet_0771), Gmet_1106.
  4-Hydroxybenzaldehyde <=> 4-Cresol. 4-Cresol + 4 Oxidized azurin + H2O <=> 4-Hydroxybenzaldehyde + 4 Reduced azurin + 4 H+ (R02675, EC 1.17.9.1). Catalysed by 4-cresol dehydrogenase (hydroxylating) flavoprotein subunit: pcmI (Gmet_2125).
  2-Polyprenyl-6-methoxy-1,4-benzoquinone <=> 2-Polyprenyl-3-methyl-6-methoxy-1,4-benzoquinone. 2-Polyprenyl-6-methoxy-1,4-benzoquinone + S-Adenosyl-L-methionine <=> 2-Polyprenyl-3-methyl-6-methoxy-1,4-benzoquinone + S-Adenosyl-L-homocysteine (R08774). Catalysed by demethylmenaquinone methyltransferase / 2-methoxy-6-polyprenyl-1,4-benzoquinol methylase: Gmet_1167.
  Links Ubiquinol and Ubiquinone. 2 Ubiquinol + Oxygen + 4 H+ <=> 2 Ubiquinone + 2 H2O + 4 H+ (R11325, EC 7.1.1.7). Catalysed by cytochrome bd ubiquinol oxidase subunit I: cydA (Gmet_1930); cytochrome bd ubiquinol oxidase subunit II: cydB (Gmet_1929).
  meso-2,6-Diaminoheptanedioate <=> UDP-N-acetylmuramoyl-L-alanyl-gamma-D-glutamyl-meso-2,6-diaminopimelate. ATP + UDP-N-acetylmuramoyl-L-alanyl-D-glutamate + meso-2,6-Diaminoheptanedioate <=> ADP + Orthophosphate + UDP-N-acetylmuramoyl-L-alanyl-gamma-D-glutamyl-meso-2,6-diaminopimelate (R02788, EC 6.3.2.13). Catalysed by UDP-N-acetylmuramoyl-L-alanyl-D-glutamate--2,6-diaminopimelate ligase: murE (Gmet_0407).
  UDP-N-acetylmuramoyl-L-alanyl-gamma-D-glutamyl-meso-2,6-diaminopimelate <=> UDP-N-acetylmuramoyl-L-alanyl-D-glutamyl-6-carboxy-L-lysyl-D-alanyl-D-alanine. ATP + UDP-N-acetylmuramoyl-L-alanyl-gamma-D-glutamyl-meso-2,6-diaminopimelate + D-Alanyl-D-alanine <=> ADP + Orthophosphate + UDP-N-acetylmuramoyl-L-alanyl-D-glutamyl-6-carboxy-L-lysyl-D-alanyl-D-alanine (R04617, EC 6.3.2.10). Catalysed by UDP-N-acetylmuramoyl-tripeptide--D-alanyl-D-alanine ligase: murF (Gmet_0408).
  UDP-N-acetylmuramoyl-L-alanyl-D-glutamyl-6-carboxy-L-lysyl-D-alanyl-D-alanine <=> Undecaprenyl-diphospho-N-acetylmuramoyl-L-alanyl-D-glutamyl-meso-2,6-diaminopimeloyl-D-alanyl-D-alanine. UDP-N-acetylmuramoyl-L-alanyl-D-glutamyl-6-carboxy-L-lysyl-D-alanyl-D-alanine + di-trans,poly-cis-Undecaprenyl phosphate <=> UMP + Undecaprenyl-diphospho-N-acetylmuramoyl-L-alanyl-D-glutamyl-meso-2,6-diaminopimeloyl-D-alanyl-D-alanine (R05630, EC 2.7.8.13). Catalysed by phospho-N-acetylmuramoyl-pentapeptide-transferase: mraY (Gmet_0409).
  Undecaprenyl-diphospho-N-acetylmuramoyl-L-alanyl-D-glutamyl-meso-2,6-diaminopimeloyl-D-alanyl-D-alanine <=> Undecaprenyl-diphospho-N-acetylmuramoyl-(N-acetylglucosamine)-L-alanyl-D-glutamyl-meso-2,6-diaminopimeloyl-D-alanyl-D-alanine. Undecaprenyl-diphospho-N-acetylmuramoyl-L-alanyl-D-glutamyl-meso-2,6-diaminopimeloyl-D-alanyl-D-alanine + UDP-N-acetyl-alpha-D-glucosamine <=> Undecaprenyl-diphospho-N-acetylmuramoyl-(N-acetylglucosamine)-L-alanyl-D-glutamyl-meso-2,6-diaminopimeloyl-D-alanyl-D-alanine + UDP (R05032, EC 2.4.1.227). Catalysed by UDP-N-acetylglucosamine--N-acetylmuramyl-(pentapeptide) pyrophosphoryl-undecaprenol N-acetylglucosamine transferase: murG (Gmet_0412).
  UDP-glucose <=> D-Glucose 1-phosphate. UDP-glucose + H2O <=> UMP + D-Glucose 1-phosphate (R00287, EC 3.6.1.9). Catalysed by nucleoside triphosphate diphosphatase: mazG.
  alpha,alpha'-Trehalose 6-phosphate <=> alpha,alpha-Trehalose. alpha,alpha'-Trehalose 6-phosphate + H2O <=> alpha,alpha-Trehalose + Orthophosphate (R02778, EC 3.1.3.12). Catalysed by trehalose 6-phosphate phosphatase: Gmet_1090.
  Phenylacetyl-CoA <=> Phenylacetic acid. Phenylacetyl-CoA + H2O <=> Phenylacetic acid + CoA (R09840, EC 3.1.2.-). Catalysed by acyl-CoA thioesterase: Gmet_2669.
  Formylanthranilate <=> Anthranilate. Formylanthranilate + H2O <=> Formate + Anthranilate (R00988, EC 3.5.1.9). Catalysed by arylformamidase: Gmet_0042.
  Nicotinate D-ribonucleotide <=> Nicotinate. Nicotinate D-ribonucleotide + Diphosphate + ADP + Orthophosphate <=> Nicotinate + 5-Phospho-alpha-D-ribose 1-diphosphate + ATP + H2O + H+ (R01724, EC 6.3.4.21). Catalysed by nicotinate phosphoribosyltransferase: Gmet_2373.
  Nicotinate <=> Nicotinamide. Nicotinamide + H2O <=> Nicotinate + Ammonia (R01268, EC 3.5.1.19). Catalysed by nicotinamidase/pyrazinamidase: Gmet_2374.
  Nicotinate D-ribonucleotide <=> Deamino-NAD+. Deamino-NAD+ + H2O <=> AMP + Nicotinate D-ribonucleotide (R03004, EC 3.6.1.22, 3.6.1.9). Catalysed by NAD+ diphosphatase: nudC (Gmet_0714); nucleoside triphosphate diphosphatase: mazG.
  Nicotinate D-ribonucleotide <=> Nicotinate D-ribonucleoside. Nicotinate D-ribonucleotide + H2O <=> Nicotinate D-ribonucleoside + Orthophosphate (R03346, EC 3.1.3.5). Catalysed by 5'/3'-nucleotidase: surE.
  NAD+ <=> NADP+. ATP + NAD+ <=> ADP + NADP+ (R00104, EC 2.7.1.23). Catalysed by NAD+ kinase: ppnK (Gmet_0941).
  dGDP <=> dGTP. dGTP + Pyruvate <=> dGDP + Phosphoenolpyruvate (R01858, EC 2.7.1.40). Catalysed by pyruvate kinase: pyk.
  dGDP <=> dGMP. ATP + dGMP <=> ADP + dGDP (R02090, EC 2.7.4.8). Catalysed by guanylate kinase: gmk.
  dCDP <=> dCMP. ATP + dCMP <=> ADP + dCDP (R01665, EC 2.7.4.25). Catalysed by CMP/dCMP kinase: cmk.
  L-Alanine <=> Pyruvate. L-Alanine + NAD+ + H2O <=> Pyruvate + Ammonia + NADH + H+ (R00396, EC 1.4.1.1). Catalysed by alanine dehydrogenase: ald (Gmet_1099).
  L-Alanine <=> D-Alanine (R00401, EC 5.1.1.1). Catalysed by alanine racemase: alr (Gmet_2908).
  Formate <=> CO2. Formate + NAD+ <=> H+ + CO2 + NADH (R00519, EC 1.17.1.9). Catalysed by formate dehydrogenase major subunit: fdnG (Gmet_1059); formate dehydrogenase iron-sulfur subunit: fdnH (Gmet_1060).
  Formate <=> CO2. Formate + Coenzyme F420 <=> CO2 + Reduced coenzyme F420 (R10797, EC 1.17.98.3). Catalysed by formate dehydrogenase (coenzyme F420) beta subunit: hdrD.
  Indole <=> L-Tryptophan. L-Serine + Indole <=> L-Tryptophan + H2O (R00674, EC 4.2.1.20). Catalysed by tryptophan synthase alpha chain: trpA; tryptophan synthase beta chain: trpB1; tryptophan synthase beta chain: trpB2.
  D-Glucono-1,5-lactone <=> beta-D-Glucose. beta-D-Glucose + NAD+ <=> D-Glucono-1,5-lactone + NADH + H+ (R01520, EC 1.1.1.47). Catalysed by glucose 1-dehydrogenase: Gmet_2236.
  D-Glucono-1,5-lactone <=> beta-D-Glucose. beta-D-Glucose + NADP+ <=> D-Glucono-1,5-lactone + NADPH + H+ (R01521, EC 1.1.1.47). Catalysed by glucose 1-dehydrogenase: Gmet_2236.
  O-Phospho-L-serine <=> L-Cysteine. O-Phospho-L-serine + Hydrogen sulfide <=> L-Cysteine + Orthophosphate (R07274, EC 2.5.1.47). Catalysed by cysteine synthase: cysK-2, cysK-1.
  Androstenedione <=> Androsta-1,4-diene-3,17-dione. Androstenedione + Acceptor <=> Androsta-1,4-diene-3,17-dione + Reduced acceptor (R09884, EC 1.3.99.4). Catalysed by 3-oxosteroid 1-dehydrogenase: Gmet_2225.
  Thymine <=> Thymidine. Thymidine + Orthophosphate <=> Thymine + 2-Deoxy-D-ribose 1-phosphate (R01570, EC 2.4.2.2). Catalysed by purine/pyrimidine-nucleoside phosphorylase: Gmet_1778.
  dTTP <=> dTMP. dTTP + H2O <=> dTMP + Diphosphate (R11323, EC 3.6.1.9, 3.6.1.-). Catalysed by nucleoside triphosphate diphosphatase: mazG; nucleoside triphosphate pyrophosphatase: maf.
  Thymidine <=> dTMP. dTMP + H2O <=> Thymidine + Orthophosphate (R01569, EC 3.1.3.5). Catalysed by 5'/3'-nucleotidase: surE.
  7,8-Diaminononanoate <=> 8-Amino-7-(carboxyamino)nonanoate. 7,8-Diaminononanoate + CO2 <=> 8-Amino-7-(carboxyamino)nonanoate (R12933, EC 6.3.3.3). Catalysed by dethiobiotin synthetase: bioD.
  3-Hydroxypimeloyl-CoA <=> 3-Oxopimeloyl-CoA. 3-Hydroxypimeloyl-CoA + NAD+ <=> 3-Oxopimeloyl-CoA + NADH + H+ (R05305, EC 1.1.1.35). Catalysed by 3-hydroxyacyl-CoA dehydrogenase / enoyl-CoA hydratase / 3-hydroxybutyryl-CoA epimerase: Gmet_2196.
  Biotin <=> Biotinyl-5'-AMP. ATP + Biotin <=> Diphosphate + Biotinyl-5'-AMP (R01074, EC 6.3.4.15). Catalysed by BirA family transcriptional regulator, biotin operon repressor / biotin---[acetyl-CoA-carboxylase] ligase: birA (Gmet_1987).

Name of this pathway: Metabolic pathways - Geobacter metallireducens
KEGG pathway gme01100
